Glycolysis / Gluconeogenesis in Chlamydia trachomatis L2/25667R
Subsystem of Path2Models BMID000000142143, a genome-scale metabolic model of Chlamydia trachomatis L2/25667R. It holds 27 reactions and 31 genes.
The model assigns no subsystems; reactions are grouped by the KEGG pathway of their KEGG reaction, so a group may be only a fragment of its pathway. Arrows are two-way because the pipeline did not curate directions.

- H(+) + NADH(2-) + 3-phosphonato-D-glyceroyl phosphate(4-) <=> D-glyceraldehyde 3-phosphate + NAD(+) + phosphate in the intracellular. D-glyceraldehyde-3-phosphate:NAD+ oxidoreductase (phosphorylating) (EC 1.2.1.12, 1.2.1.13, 1.2.1.59), encoded by L225667R_00534.
- glycerone phosphate <=> D-glyceraldehyde 3-phosphate in the intracellular. D-glyceraldehyde-3-phosphate aldose-ketose-isomerase (EC 5.3.1.1), encoded by L225667R_00339 or MetaCyc_GJU4_346_MONOMER.
- H(+) + 3-phosphonato-D-glyceroyl phosphate(4-) + NADPH <=> NADP(+) + D-glyceraldehyde 3-phosphate + phosphate in the intracellular. D-glyceraldehyde-3-phosphate:NADP+ oxidoreductase (phosphorylating) (EC 1.2.1.13, 1.2.1.59), encoded by L225667R_00534 or MetaCyc_GJU4_536_MONOMER.
- D-fructofuranose 1,6-bisphosphate(4-) <=> D-glyceraldehyde 3-phosphate + glycerone phosphate in the intracellular. D-fructose-1,6-bisphosphate D-glyceraldehyde-3-phosphate-lyase (glycerone-phosphate-forming) (EC 4.1.2.13), encoded by MetaCyc_GJU4_226_MONOMER.
- H2O + NADP(+) + D-glyceraldehyde 3-phosphate <=> 2 H(+) + 3-phospho-D-glycerate + NADPH in the intracellular. D-glyceraldehyde 3-phosphate:NADP+ oxidoreductase (EC 1.2.1.9), encoded by MetaCyc_GJU4_536_MONOMER.
- 3-phospho-D-glycerate <=> 2-phospho-D-glycerate in the intracellular. 2-Phospho-D-glycerate 2,3-phosphomutase (EC 5.4.2.1, 5.4.2.4), encoded by L225667R_00764 or MetaCyc_GJU4_763_MONOMER.
- H2O + phosphoenolpyruvate <=> 2-phospho-D-glycerate in the intracellular. 2-phospho-D-glycerate hydro-lyase (phosphoenolpyruvate-forming) (EC 4.2.1.11), encoded by L225667R_00617 or MetaCyc_GJU4_618_MONOMER.
- 3-phosphonato-D-glyceroyl phosphate(4-) + ADP <=> 3-phospho-D-glycerate + ATP in the intracellular. ATP:3-phospho-D-glycerate 1-phosphotransferase (EC 2.7.2.3), encoded by L225667R_00734 or MetaCyc_GJU4_733_MONOMER.
- H(+) + NADH(2-) + Enzyme N6-(lipoyl)lysine <=> dihydrolipoylprotein + NAD(+) in the intracellular. enzyme N6-(dihydrolipoyl)lysine:NAD+ oxidoreductase (EC 1.8.1.4), encoded by L225667R_00587 or L225667R_00056 or L225667R_00057 or L225667R_00416 or L225667R_00353 or L225667R_00251 or L225667R_00252 or L225667R_00253.
- dihydrolipoylprotein + acetyl-CoA(4-) <=> CoA + [Dihydrolipoyllysine-residue acetyltransferase] S-acetyldihydrolipoyllysine in the intracellular. acetyl-CoA:enzyme N6-(dihydrolipoyl)lysine S-acetyltransferase (EC 2.3.1.12), encoded by L225667R_00253 or L225667R_00251 or L225667R_00252 or L225667R_00587.
- H(+) + [Dihydrolipoyllysine-residue acetyltransferase] S-acetyldihydrolipoyllysine + Thiamine diphosphate <=> 2-Hydroxyethyl-ThPP + Enzyme N6-(lipoyl)lysine in the intracellular. R03270 (EC 1.2.4.1), encoded by L225667R_00251 or L225667R_00252 or L225667R_00253 or L225667R_00587.
- H(+) + H(+) + pyruvate + Thiamine diphosphate <=> CO(2) + 2-Hydroxyethyl-ThPP in the intracellular. pyruvate:thiamin diphosphate acetaldehydetransferase (decarboxylating) (EC 1.2.4.1, 2.2.1.6, 4.1.1.1), encoded by L225667R_00251 or L225667R_00252 or L225667R_00253 or L225667R_00587 or MetaCyc_GJU4_259_MONOMER or MetaCyc_GJU4_260_MONOMER or MetaCyc_GJU4_261_MONOMER.
- H(+) + oxaloacetate + GTP <=> CO(2) + GDP(2-) + phosphoenolpyruvate in the intracellular. GTP:oxaloacetate carboxy-lyase (adding GTP;phosphoenolpyruvate-forming) (EC 4.1.1.32), encoded by L225667R_00752 or MetaCyc_GJU4_751_MONOMER.
- H(+) + CO(2) + phosphoenolpyruvate + IDP <=> ITP(3-) + oxaloacetate in the intracellular. ITP:oxaloacetate carboxy-lyase (adding ITP; phosphoenolpyruvate-forming) (EC 4.1.1.32, 4.1.1.49), encoded by L225667R_00752.
- CO(2) + ADP + phosphoenolpyruvate <=> ATP + oxaloacetate in the intracellular. ATP:oxaloacetate carboxy-lyase (transphosphorylating;phosphoenolpyruvate-forming) (EC 4.1.1.49), encoded by L225667R_00752 or MetaCyc_GJU4_751_MONOMER.
- H(+) + CO(2) + reduced ferredoxin + acetyl-CoA(4-) <=> CoA + oxidized ferredoxin + pyruvate in the intracellular. pyruvate:ferredoxin 2-oxidoreductase (CoA-acetylating) (EC 1.2.7.-, 1.2.7.1), encoded by L225667R_00251 or L225667R_00252 or L225667R_00253 or L225667R_00587.
- pyruvate + ATP <=> H(+) + ADP + phosphoenolpyruvate in the intracellular. ATP:pyruvate 2-O-phosphotransferase (EC 2.7.1.40), encoded by L225667R_00344 or L225667R_00528 or MetaCyc_GJU4_351_MONOMER.
- H(+) + NADH(2-) + pyruvate <=> (S)-lactate + NAD(+) in the intracellular. (S)-Lactate:NAD+ oxidoreductase (EC 1.1.1.27), no gene assigned.
- H(+) + D-fructofuranose 1,6-bisphosphate(4-) + ADP <=> ATP + beta-D-fructofuranose 6-phosphate(2-) in the intracellular. ATP:D-fructose-6-phosphate 1-phosphotransferase (EC 2.7.1.11), encoded by L225667R_00207.
- beta-D-fructofuranose 6-phosphate(2-) <=> alpha-D-glucose 6-phosphate(2-) in the intracellular. alpha-D-Glucose 6-phosphate ketol-isomerase (EC 5.3.1.9), encoded by L225667R_00393 or MetaCyc_GJU4_399_MONOMER.
- alpha-D-glucose 6-phosphate(2-) <=> beta-D-glucose 6-phosphate(2-) in the intracellular. alpha-D-Glucose 6-phosphate ketol-isomerase (EC 5.1.3.15, 5.3.1.9), encoded by L225667R_00393.
- beta-D-fructofuranose 6-phosphate(2-) <=> beta-D-glucose 6-phosphate(2-) in the intracellular. D-glucose-6-phosphate aldose-ketose-isomerase (EC 5.3.1.9), encoded by L225667R_00393 or MetaCyc_GJU4_399_MONOMER.
- H(+) + beta-D-glucose 6-phosphate(2-) + ADP <=> beta-D-glucose + ATP in the intracellular. ATP:beta-D-glucose 6-phosphotransferase (EC 2.7.1.1, 2.7.1.2), no gene assigned.
- beta-D-glucose <=> alpha-D-glucose in the intracellular. D-glucose 1-epimerase (EC 5.1.3.3), no gene assigned.
- alpha-D-glucose 6-phosphate(2-) <=> alpha-D-glucose 1-phosphate(2-) in the intracellular. alpha-D-Glucose 1-phosphate 1,6-phosphomutase (EC 5.4.2.10, 5.4.2.2, 5.4.2.5, 5.4.2.6, 5.4.2.8), encoded by MetaCyc_GJU4_309_MONOMER.
- H2O + D-fructofuranose 1,6-bisphosphate(4-) <=> beta-D-fructofuranose 6-phosphate(2-) + phosphate in the intracellular. D-Fructose-1,6-bisphosphate 1-phosphohydrolase (EC 3.1.3.11), encoded by L225667R_00207.
- H(+) + AMP + D-fructofuranose 1,6-bisphosphate(4-) <=> ADP + beta-D-fructofuranose 6-phosphate(2-) in the intracellular. ADP:D-fructose-6-phosphate 1-phosphotransferase (EC 2.7.1.146), encoded by L225667R_00207.

Genes: L225667R_00251, L225667R_00252, L225667R_00253, L225667R_00587, MetaCyc_GJU4_259_MONOMER, MetaCyc_GJU4_260_MONOMER, MetaCyc_GJU4_261_MONOMER, L225667R_00344, L225667R_00528, MetaCyc_GJU4_351_MONOMER, L225667R_00617, MetaCyc_GJU4_618_MONOMER, L225667R_00764, MetaCyc_GJU4_763_MONOMER, L225667R_00534, L225667R_00339, MetaCyc_GJU4_346_MONOMER, L225667R_00207, L225667R_00393, MetaCyc_GJU4_399_MONOMER, L225667R_00056, L225667R_00057, L225667R_00416, L225667R_00353, L225667R_00734, MetaCyc_GJU4_733_MONOMER, L225667R_00752, MetaCyc_GJU4_751_MONOMER, MetaCyc_GJU4_536_MONOMER, MetaCyc_GJU4_309_MONOMER, MetaCyc_GJU4_226_MONOMER